Cardiolipin Biosynthesis CL(20:2(11Z,14Z)/22:6(4Z,7Z,10Z,13Z,16Z,19Z)/22:6(4Z,7Z,10Z,13Z,16Z,19Z)/16:0) (SMP0256218)

Organism: Homo sapiens
Category: Metabolite Pathway / Metabolic

Summary:
Cardiolipin (CL) is an important component of the inner mitochondrial membrane where it constitutes about 20% of the total lipid composition. It is essential for the optimal function of numerous enzymes that are involved in mitochondrial energy metabolism (Wikipedia). Cardiolipin biosynthesis occurs mainly in the mitochondria, but there also exists an alternative synthesis route for CDP-diacylglycerol that takes place in the endoplasmic reticulum. This second route may supplement this pathway. All membrane-localized enzymes are coloured dark green in the image. First, dihydroxyacetone phosphate (or glycerone phosphate) from glycolysis is used by the cytosolic enzyme glycerol-3-phosphate dehydrogenase [NAD(+)] to synthesize sn-glycerol 3-phosphate. Second, the mitochondrial outer membrane enzyme glycerol-3-phosphate acyltransferase esterifies an acyl-group to the sn-1 position of sn-glycerol 3-phosphate to form 1-acyl-sn-glycerol 3-phosphate (lysophosphatidic acid or LPA). Third, the enzyme 1-acyl-sn-glycerol-3-phosphate acyltransferase converts LPA into phosphatidic acid (PA or 1,2-diacyl-sn-glycerol 3-phosphate) by esterifying an acyl-group to the sn-2 position of the glycerol backbone. PA is then transferred to the inner mitochondrial membrane to continue cardiolipin synthesis. Fourth, magnesium-dependent phosphatidate cytidylyltransferase catalyzes the conversion of PA into CDP-diacylglycerol. Fifth, CDP-diacylglycerol--glycerol-3-phosphate 3-phosphatidyltransferase synthesizes phosphatidylglycerophosphate (PGP). Sixth, phosphatidylglycerophosphatase and protein-tyrosine phosphatase dephosphorylates PGP to form phosphatidylglycerol (PG). Last, cardiolipin synthase catalyzes the synthesis of cardiolipin by transferring a phosphatidyl group from a second CDP-diacylglycerol to PG. It requires a divalent metal cation cofactor.

Proteins:
Glycerol-3-phosphate dehydrogenase [NAD(+)], cytoplasmic (GPD1, P21695); 1-Acyl-sn-glycerol-3-phosphate acyltransferase epsilon (AGPAT5, Q9NUQ2); Phosphatidate cytidylyltransferase 2 (CDS2, O95674); CDP-diacylglycerol--glycerol-3-phosphate 3-phosphatidyltransferase, mitochondrial (PGS1, Q32NB8); Phosphatidylglycerophosphatase and protein-tyrosine phosphatase 1 (PTPMT1, Q8WUK0); Cardiolipin synthase (CRLS1, Q9UJA2); Glycerol-3-phosphate acyltransferase

Genes in the diagram:
GPAM

Metabolites:
CDP-DG(22:6(4Z,7Z,10Z,13Z,16Z,19Z)/16:0); Coenzyme A; Cytidine monophosphate; Cytidine triphosphate; Dihydroxyacetone phosphate; Docosahexaenoyl-CoA; Eicosadienoyl-CoA; Glycerol 3-phosphate; Hydrogen Ion; LysoPA(20:2(11Z,14Z)/0:0); NAD; NADH; PA(20:2(11Z,14Z)/22:6(4Z,7Z,10Z,13Z,16Z,19Z)); PG(16:0/16:0); Phosphate; Pyrophosphate; Water

Reactions among these elements:
1. Dihydroxyacetone phosphate + NADH => Glycerol 3-phosphate + NAD; catalyst: Glycerol-3-phosphate dehydrogenase [NAD(+)], cytoplasmic (GPD1)
2. Eicosadienoyl-CoA + Glycerol 3-phosphate => Coenzyme A + LysoPA(20:2(11Z,14Z)/0:0); catalyst: Glycerol-3-phosphate acyltransferase (GPAM)
3. LysoPA(20:2(11Z,14Z)/0:0) + Docosahexaenoyl-CoA => Coenzyme A + PA(20:2(11Z,14Z)/22:6(4Z,7Z,10Z,13Z,16Z,19Z)); catalyst: 1-Acyl-sn-glycerol-3-phosphate acyltransferase epsilon

References:
PMID 16678169, PMID 21173190, PMID 22409430, PMID 16460752, PMID 24549054, PMID 7772607, PMID 14702039, PMID 17974005